One subsystem of 60920.0 (lanl/friendlyNets), a genome-scale metabolic model of Sanguibacter keddieii: 21 reactions and 30 genes.
The model file names no subsystems; reactions are grouped by the subsystem or pathway that their identifiers have in BiGG, VMH, KEGG or MetaCyc, so a group may be only a fragment of its pathway.

1. ATP:L-aspartate 4-phosphotransferase, EC 2.7.2.4
   ATP + L-Aspartate ⇌ 4-Phospho-L-aspartate + ADP  (cytosol)
   Genes: ACZ20436.1

2. L-Aspartate-4-semialdehyde:NADP+ oxidoreductase (phosphorylating), EC 1.2.1.11
   NADPH + H+ + 4-Phospho-L-aspartate → NADP + Phosphate + L-Aspartate4-semialdehyde  (cytosol)
   Genes: ACZ20437.1

3. L-Homoserine:NAD+ oxidoreductase, EC 1.1.1.3
   L-Homoserine + NAD ⇌ NADH + H+ + L-Aspartate4-semialdehyde  (cytosol)
   Genes: ACZ20936.1

4. L-Homoserine:NADP+ oxidoreductase, EC 1.1.1.3
   NADP + L-Homoserine ⇌ NADPH + H+ + L-Aspartate4-semialdehyde  (cytosol)
   Genes: ACZ20936.1

5. ATP:(R)-glycerate 3-phosphotransferase, EC 2.7.1.31
   Glycerate + ATP → 3-Phosphoglycerate + ADP + H+  (cytosol)
   Genes: ACZ21494.1 or ACZ22532.1

6. 3-Phospho-D-glycerate:NAD+ 2-oxidoreductase, EC 1.1.1.95
   NAD + 3-Phosphoglycerate ⇌ 3-Phosphonooxypyruvate + NADH + H+  (cytosol)
   Genes: ACZ22051.1 or ACZ22214.1 or ACZ21076.1 or ACZ20309.1

7. 3-Phosphoserine:2-oxoglutarate aminotransferase, EC 2.6.1.52
   2-Oxoglutarate + phosphoserine ⇌ L-Glutamate + 3-Phosphonooxypyruvate  (cytosol)
   Genes: ACZ22976.1

8. Sarcosine:oxygen oxidoreductase (demethylating), EC 1.5.3.1
   Sarcosine + H2O + O2 → Formaldehyde + H2O2 + Glycine  (cytosol)
   Genes: ACZ23347.1

9. 5,10-Methylenetetrahydrofolate:glycine hydroxymethyltransferase, EC 2.1.2.1
   H2O + Glycine + 5-10-Methylenetetrahydrofolate ⇌ Tetrahydrofolate + L-Serine  (cytosol)
   Genes: ACZ22696.1

10. L-serine ammonia-lyase, EC 4.2.1.13, 4.3.1.17, 4.3.1.19
   L-Serine → Pyruvate + NH3  (cytosol)
   Genes: ACZ20771.1 or (ACZ23222.1 and ACZ23222.1)

11. L-serine hydro-lyase [adding 1-C-(indol-3-yl)glycerol 3-phosphate; L-tryptophan and glyceraldehyde-3-phosphate-forming], EC 4.2.1.20
   L-Serine + Indoleglycerol phosphate → H2O + L-Tryptophan + Glyceraldehyde3-phosphate  (cytosol)
   Genes: ACZ21996.1 and ACZ21995.1

12. S-aminomethyldihydrolipoylprotein:(6S)-tetrahydrofolate aminomethyltransferase (ammonia-forming), EC 2.1.2.10
   Tetrahydrofolate + S-Aminomethyldihydrolipoylprotein → Dihydrolipolprotein + NH3 + 5-10-Methylenetetrahydrofolate  (cytosol)
   Genes: ACZ20024.1 and ACZ20023.1

13. glycine:lipoylprotein oxidoreductase (decarboxylating and acceptor-aminomethylating), EC 1.4.4.2
   Lipoylprotein + Glycine + H+ → S-Aminomethyldihydrolipoylprotein + CO2  (cytosol)
   Genes: ACZ20022.1

14. L-threonine acetaldehyde-lyase (glycine-forming), EC 4.1.2.5
   L-Threonine ⇌ Glycine + Acetaldehyde  (cytosol)
   Genes: ACZ22905.1

15. L-Allothreonine acetaldehyde-lyase, EC 4.1.2.48, 4.1.2.49, 4.1.2.5
   L-Allothreonine ⇌ Glycine + Acetaldehyde  (cytosol)
   Genes: ACZ22905.1

16. ATP:L-homoserine O-phosphotransferase, EC 2.7.1.39
   ATP + L-Homoserine → O-Phospho-L-homoserine + ADP + H+  (cytosol)
   Genes: ACZ20938.1

17. O-phospho-L-homoserine phosphate-lyase (adding water;L-threonine-forming), EC 4.2.3.1, 4.2.99.2
   H2O + O-Phospho-L-homoserine → Phosphate + L-Threonine  (cytosol)
   Genes: ACZ20937.1

18. L-threonine ammonia-lyase (2-oxobutanoate-forming), EC 4.3.1.19
   L-Threonine → 2-Oxobutyrate + NH3  (cytosol)
   Genes: ACZ20771.1

19. O-phospho-L-serine phosphohydrolase, EC 3.1.3.3
   phosphoserine + H2O → Phosphate + L-Serine  (cytosol)
   Genes: ACZ22095.1 or ACZ21870.1 or ACZ23233.1 or ACZ20669.1

20. D-serine ammonia-lyase, EC 4.3.1.18
   D-Serine → NH3 + Pyruvate  (cytosol)
   Genes: ACZ20781.1

21. choline dehydrogenase, EC 1.1.1.1
   NAD + Choline ⇌ Betaine aldehyde + NADH + H+  (cytosol)
   Genes: ACZ20912.1 or ACZ21854.1 or ACZ20021.1

Subsystem: Glycine, serine and threonine metabolism